Amino sugar and nucleotide sugar metabolism in Prevotella melaninogenica ATCC 25845
Subsystem of 553174.6 (emmamglass/Bacterial_Pathogens_GENRE_Database), a genome-scale metabolic model of Prevotella melaninogenica ATCC 25845. It holds 17 reactions and 29 genes.
The model file names no subsystems; reactions are grouped by the subsystem or pathway that their identifiers have in BiGG, VMH, KEGG or MetaCyc, so a group may be only a fragment of its pathway.
Identifiers like lmoi:VV02_16290 are KEGG genes, often of other species, which seem to stand in for this genome's matching genes.

reaction | equation | compartment | EC | gene rule | PMID
rxn00461_c: Phosphoenolpyruvate:Udp-N-Acetyl-D-Glucosamine 1-Carboxyvinyl-Transferase | UDP-N-acetylglucosamine + Phosphoenolpyruvate -> UDP-N-acetylglucosamine enolpyruvate + Phosphate | cytosol | 2.5.1.7 | lmoi:VV02_16290 or aer:AERYTH_08860 or pmz:HMPREF0659_A5250 | -
rxn02285_c: UDP-N-acetylmuramate:NADP+ oxidoreductase | UDP-MurNAc + NADP <-> NADPH + H+ + UDP-N-acetylglucosamine enolpyruvate | cytosol | 1.1.1.158, 1.3.1.98 | pmz:HMPREF0659_A6525 | -
rxn02284_c: UDP-N-acetylmuramate:NADP+ oxidoreductase | UDP-MurNAc + NAD <-> NADH + H+ + UDP-N-acetylglucosamine enolpyruvate | cytosol | 1.1.1.158, 1.3.1.98 | pmz:HMPREF0659_A6525 | -
rxn16543_c: Udp-N-Acetylglucosamine Hydro-Lyase (Inverting; Udp-2-Acetamido-2,6-Dideoxy-Beta-L-Arabino-Hexos-4-Ulose-Forming) | UDP-N-acetylglucosamine -> UDP-2-acetamido-2,6-dideoxy-beta-L-arabino-4-hexulose + H2O | cytosol | 4.2.1.115 | dal:Dalk_0626 or pyg:AWM70_14020 | -
rxn15005_c: chitobiose N-acetylglucosaminohydrolase | Chitobiose + H2O <-> 2 N-Acetyl-beta-D-glucosamine | cytosol | 3.2.1.52 | pth:PTH_2281 or pmz:HMPREF0659_A6443 or aswu:HUW51_05890 or pmz:HMPREF0659_A7194 or srq:SR187_6835 or gdj:Gdia_1396 or pmz:HMPREF0659_A5457 or stv:V470_10735 or alq:C7Y71_007030 | -
rxn15161_c: N-acetyl-D-glucosamine 2-epimerase | N-Acetyl-beta-D-glucosamine <-> N-Acetyl-D-mannosamine | cytosol | 5.1.3.8 | pmz:HMPREF0659_A5875 | -
rxn15267_c: N-Acetylneuraminate pyruvate-lyase (N-acetyl-D-mannosamine-forming) | 5-acetamido-3,5-dideoxy-D-glycero-beta-D-galacto-non-2-ulopyranosonate <-> N-Acetyl-D-mannosamine + Pyruvate | cytosol | 4.1.3.3 | pmz:HMPREF0659_A6643 | -
rxn06152_c: [1,4-(N-Acetyl-beta-D-glucosaminyl)]n glycanohydrolase | H2O <-> N-Acetyl-D-glucosaminide | cytosol | 3.2.1.14 | roc:HF520_08005 | -
rxn15160_c: [1,4-(N-Acetyl-beta-D-glucosaminyl)]n glycanohydrolase | H2O -> N-Acetyl-beta-D-glucosamine | cytosol | 3.2.1.14 | roc:HF520_08005 | -
rxn07474_c: rxn07474 | UDP-L-Ara4O + L-Glutamate <-> UDP-L-Ara4N + 2-Oxoglutarate | cytosol | 2.6.1.87, 2.6.1.92 | ded:DHBDCA_p2675 | -
rxn09401_c: Chitin Amidohydrolase | Chitin + H2O <-> Chitosan + Acetate + H+ | cytosol | 3.5.1.41 | bcr:BCAH187_A1959 | -
rxn00297_c: UDP-N-acetyl-D-glucosamine 2-epimerase | UDP-N-acetylglucosamine <-> UDP-N-acetyl-D-mannosamine | cytosol | 5.1.3.14 | pmz:HMPREF0659_A5505 | -
rxn15247_c: alpha-L-arabinan arabinofuranohydrolase | H2O -> alpha-L-Arabinose | cytosol | 3.2.1.55 | bvu:BVU_0032 or bun:Bun01g_04010 | -
rxn31936_c: Atp:D-Glucosamine 6-Phosphotransferase | GLUM + ATP <-> ADP + H+ + D-Glucosamine phosphate | cytosol | 2.7.1.1, 2.7.1.8 | pje:CRM71_03515 | -
rxn15061_c: D-Glucosamine-6-Phosphate Aminohydrolase (Ketol Isomerizing) | H2O + D-Glucosamine phosphate <-> NH3 + 6-O-phosphonato-beta-D-fructofuranose | cytosol | 3.5.99.6 | pmz:HMPREF0659_A6972 or pmz:HMPREF0659_A6971 | -
rxn04703_c: rxn04703 | H2O + 2 NAD + UDP-N-acetyl-D-galactosamine <-> UDP-N-acetyl-D-galactosaminuronic acid + 2 NADH + 3 H+ | cytosol | 1.1.1.- | pmz:HMPREF0659_A5908 | -
rxn07476_c: Udp-4-Deoxy-4-Formamido-L-Arabinose:Undecaprenyl-Phosphate 4-Deoxy-4-Formamido-L-Arabinosyltransferase | UDP-L-Ara4FN + H+ + Undecaprenylphosphate <-> Undecaprenyl phosphate alpha-L-Ara4FN + UDP | cytosol | 2.4.2.-, 2.7.8.30 | dao:Desac_2864 or pmai:CF386_10915 | -